guanine and guanosine salvage II in an organism or community that the file does not name
Subsystem of CH (cumbof/muODE), a genome-scale metabolic model of an organism or community that the file does not name. It holds 7 reactions and 1 gene.

1. AMP:diphosphate phospho-D-ribosyltransferase, EC 2.4.2.7
   PRPP + Adenine → PPi + H+ + AMP  (cytosol)
   Genes: CP036523_1_1792

2. IMP:diphosphate phospho-D-ribosyltransferase, EC 2.4.2.8
   PRPP + HYXN → PPi + H+ + IMP  (cytosol)

3. GMP:diphosphate 5-phospho-alpha-D-ribosyltransferase, EC 2.4.2.7
   PRPP + Guanine → PPi + H+ + GMP  (cytosol)
   Genes: CP036523_1_1792

4. XMP:pyrophosphate phosphoribosyltransferase, EC 2.4.2.22
   PRPP + XAN → PPi + H+ + XMP  (cytosol)

5. 6-thioinosine 5'-monophosphate:diphosphate phospho-D-ribosyltransferase, EC 2.4.2.8
   PRPP + Mercaptopurine ⇌ PPi + 6-Thioinosine 5'-monophosphate  (cytosol)

6. 6-methylthiopurine 5'-monophosphate ribonucleotide:diphosphate phospho-D-ribosyltransferase, EC 2.4.2.8
   PRPP + 6-Methylmercaptopurine → PPi + 6-Methylthioinosine-5'-monophosphate  (cytosol)

7. 6-thioguanosine monophosphate:diphosphate phospho-D-ribosyltransferase, EC 2.4.2.8
   PRPP + Thioguanine ⇌ PPi + 6-Thioguanosine monophosphate  (cytosol)